One subsystem of Generated by homology with MetaCyc database (JunGeng/Microbiota-D3), a genome-scale metabolic model of Streptococcus mutans UA159: 4 reactions and 3 genes.

1. alcohol dehydrogenase;ethanol dehydrogenase;NAD-dependent alcohol dehydrogenase;ethanol:NAD+ oxidoreductase, EC 1.1.1.1
   ethanol + NAD+ <=> acetaldehyde + NADH + H+  (system)
   Genes: NP_720618.1

2. acetaldehyde dehydrogenase (acylating);acetaldehyde dehydrogenase (acetylating);acylating aldehyde dehydrogenase, EC 1.2.1.10
   acetaldehyde + CoA + NAD+ <=> acetyl-CoA + NADH + H+  (system)
   Genes: NP_720618.1

3. phosphate acetyltransferase;phosphotransacetylase, EC 2.3.1.8
   acetyl-CoA + phosphate <=> acetyl phosphate + CoA  (system)
   Genes: NP_721436.1

4. acetate kinase, EC 2.7.2.1
   acetate + ATP <=> acetyl phosphate + ADP  (system)
   Genes: NP_722277.1

Genes: NP_720618.1, NP_722277.1, NP_721436.1

Subsystem: acetylene degradation